One subsystem of ecYeastGEM_Osm (SysBioChalmers/workshops), a genome-scale metabolic model of Saccharomyces cerevisiae S288C: 3 reactions and 3 genes.

1. hydrogen peroxide reductase (thioredoxin) (arm)
   hydrogen peroxide + TRX1 -> pmet_r_0552  (peroxisome)
   Genes: (TRX2 and AHP1) or (TRX1 and AHP1)

2. hydrogen peroxide reductase (thioredoxin) (No1)
   2.9026e-07 prot_P22803 [cytoplasm] + pmet_r_0552 [peroxisome] + 2.9026e-07 prot_P38013 [cytoplasm] -> 2 H2O [peroxisome] + TRX1 disulphide [peroxisome]
   Genes: TRX2 and AHP1

3. hydrogen peroxide reductase (thioredoxin) (No2)
   2.9026e-07 prot_P22217 [cytoplasm] + pmet_r_0552 [peroxisome] + 2.9026e-07 prot_P38013 [cytoplasm] -> 2 H2O [peroxisome] + TRX1 disulphide [peroxisome]
   Genes: TRX1 and AHP1

Subsystem: Sulfur relay system